One subsystem of bin_4_operams (gzampieri/coco_paper), a genome-scale metabolic model of an organism or community that the file does not name: 23 reactions and 19 genes.
The model file names no subsystems; reactions are grouped by the subsystem or pathway that their identifiers have in BiGG, VMH, KEGG or MetaCyc, so a group may be only a fragment of its pathway.

- L-Aspartate + GTP + IMP → N6-(1,2-Dicarboxyethyl)-AMP + GDP + 2 H+ + Phosphate in the cytosol. Adenylosuccinate synthase (EC 6.3.4.4), encoded by bin_4_operams__11_7.
- N6-(1,2-Dicarboxyethyl)-AMP ⇌ AMP + Fumarate in the cytosol. Adenylsuccinate lyase (EC 4.3.2.2), encoded by bin_4_operams__10_20.
- (S)-2-[5-Amino-1-(5-phospho-D-ribosyl)imidazole-4-carboxamido]succinate ⇌ 5-Amino-1-(5-Phospho-D-ribosyl)imidazole-4-carboxamide + Fumarate in the cytosol. Adenylosuccinate lyase (EC 4.3.2.2), encoded by bin_4_operams__10_20.
- 10-Formyltetrahydrofolate + 5-Amino-1-(5-Phospho-D-ribosyl)imidazole-4-carboxamide ⇌ 5-Formamido-1-(5-phospho-D-ribosyl)imidazole-4-carboxamide + 5,6,7,8-Tetrahydrofolate in the cytosol. Phosphoribosylaminoimidazolecarboxamide formyltransferase (EC 2.1.2.3), encoded by bin_4_operams__2_28.
- H2O + IMP ⇌ 5-Formamido-1-(5-phospho-D-ribosyl)imidazole-4-carboxamide in the cytosol. IMP cyclohydrolase (EC 3.5.4.10), encoded by bin_4_operams__2_28.
- 10-Formyltetrahydrofolate + N1-(5-Phospho-D-ribosyl)glycinamide ⇌ N2-Formyl-N1-(5-phospho-D-ribosyl)glycinamide + H+ + 5,6,7,8-Tetrahydrofolate in the cytosol. Phosphoribosylglycinamide formyltransferase (EC 2.1.2.2), encoded by bin_4_operams__2_29.
- ATP + N2-Formyl-N1-(5-phospho-D-ribosyl)glycinamide + L-Glutamine + H2O → ADP + 2-(Formamido)-N1-(5-phospho-D-ribosyl)acetamidine + L-Glutamate + H+ + Phosphate in the cytosol. Phosphoribosylformylglycinamidine synthase (EC 6.3.5.3), encoded by bin_4_operams__2_32 or (bin_4_operams__2_33 and bin_4_operams__2_34).
- ATP + 2-(Formamido)-N1-(5-phospho-D-ribosyl)acetamidine → ADP + 5-amino-1-(5-phospho-D-ribosyl)imidazole + 2 H+ + Phosphate in the cytosol. Phosphoribosylaminoimidazole synthase (EC 6.3.3.1), encoded by bin_4_operams__2_30.
- 5-amino-1-(5-phospho-D-ribosyl)imidazole + ATP + Bicarbonate → 5-phosphoribosyl-5-carboxyaminoimidazole + ADP + H+ + Phosphate in the cytosol. Phosphoribosylaminoimidazole carboxylase (EC 6.3.4.18), encoded by bin_4_operams__2_36.
- 5-amino-1-(5-phospho-D-ribosyl)imidazole-4-carboxylate ⇌ 5-phosphoribosyl-5-carboxyaminoimidazole in the cytosol. Phosphoribosylaminoimidazole carboxylase (mutase rxn) (EC 5.4.99.18), encoded by bin_4_operams__2_36.
- L-Aspartate + Carbamoyl phosphate → N-Carbamoyl-L-aspartate + H+ + Phosphate in the cytosol. Aspartate carbamoyltransferase (EC 2.1.3.2), encoded by bin_4_operams__5_52.
- (S)-Dihydroorotate + H2O ⇌ N-Carbamoyl-L-aspartate + H+ in the cytosol. Dihydroorotase (EC 3.5.2.3), encoded by bin_4_operams__3_55.
- ATP + L-Glutamine + H2O + UTP → ADP + CTP + L-Glutamate + 2 H+ + Phosphate in the cytosol. CTP synthase (glutamine) (EC 6.3.4.2), encoded by bin_4_operams__16_17.
- (S)-Dihydroorotate + Menaquinone 8 → Menaquinol 8 + Orotate in the cytosol. Dihydroorotic acid (menaquinone-8), encoded by bin_4_operams__3_53 or (bin_4_operams__3_53 and bin_4_operams__3_54).
- Orotidine 5'-phosphate + Diphosphate ⇌ Orotate + 5-Phospho-alpha-D-ribose 1-diphosphate in the cytosol. Orotate phosphoribosyltransferase (EC 2.4.2.10), encoded by bin_4_operams__29_1.
- L-Glutamine + H2O + 5-Phospho-alpha-D-ribose 1-diphosphate → L-Glutamate + Diphosphate + 5-Phospho-beta-D-ribosylamine in the cytosol. Glutamine phosphoribosyldiphosphate amidotransferase (EC 2.4.2.14), encoded by bin_4_operams__2_31.
- ATP + Glycine + 5-Phospho-beta-D-ribosylamine ⇌ ADP + N1-(5-Phospho-D-ribosyl)glycinamide + H+ + Phosphate in the cytosol. Phosphoribosylglycinamide synthase (EC 6.3.4.13), encoded by bin_4_operams__2_27 or bin_4_operams__2_30.
- (S)-Dihydroorotate + O2 → Hydrogen peroxide + Orotate in the cytosol. Dihydoorotic acid dehydrogenase  irreversible (EC 1.3.99.11), encoded by bin_4_operams__3_53.
- H2O + IMP + NAD+ → H+ + NADH + Xanthosine 5'-phosphate in the cytosol. IMP dehydrogenase (EC 1.1.1.205), encoded by bin_4_operams__2_127.
- ATP + Ammonium + Xanthosine 5'-phosphate → AMP + GMP + 2 H+ + Diphosphate in the cytosol. GMP synthase (EC 6.3.5.2), no gene assigned.
- DATP + GMP ⇌ DADP + GDP in the cytosol. Guanylate kinase  GMPdATP (EC 2.7.4.8), no gene assigned.
- H+ + Orotidine 5'-phosphate → CO2 + UMP in the cytosol. Orotidine-5'-phosphate decarboxylase (EC 4.1.1.23), no gene assigned.
- 5-amino-1-(5-phospho-D-ribosyl)imidazole-4-carboxylate + L-Aspartate + ATP → (S)-2-[5-Amino-1-(5-phospho-D-ribosyl)imidazole-4-carboxamido]succinate + ADP + H+ + Phosphate in the cytosol. Phosphoribosylaminoimidazolesuccinocarboxamide synthase (EC 6.3.2.6), encoded by bin_4_operams__2_35.

Genes: bin_4_operams__10_20, bin_4_operams__11_7, bin_4_operams__2_28, bin_4_operams__2_36, bin_4_operams__5_52, bin_4_operams__16_17, bin_4_operams__3_53, bin_4_operams__3_54, bin_4_operams__3_55, bin_4_operams__2_29, bin_4_operams__2_31, bin_4_operams__2_127, bin_4_operams__29_1, bin_4_operams__2_27, bin_4_operams__2_30, bin_4_operams__2_35, bin_4_operams__2_32, bin_4_operams__2_33, bin_4_operams__2_34

Subsystem: Purine and Pyrimidine Biosynthesis